blankName (saracardoso/Metabolic_Models): Vitamin B12 metabolism
Organism: Homo sapiens
3 reactions and 2 genes.

- 2 aquacob(III)alamin + NADH -> 2 cob(II)alamin + H+ + 2 H2O + NAD+ in the cytosol. MAR08613, no gene assigned.
- cob(II)alamin + NADH <-> cob(I)alamin + H+ + NAD+ in the mitochondria. MAR08615 (EC 2.5.1.17), encoded by MMAB or MMAA.
- ATP + cob(I)alamin + H+ <-> cobamide-coenzyme + triphosphate in the mitochondria. MAR08616 (EC 2.5.1.17), encoded by MMAB or MMAA.